CP043179 (sDiegoMart/coralme): PHAs Metabolism
Organism: an organism or community that the file does not name
21 reactions and 1 gene.
The model file names no subsystems; reactions are grouped by the subsystem or pathway that their identifiers have in BiGG, VMH, KEGG or MetaCyc, so a group may be only a fragment of its pathway.

reaction | equation | compartment | EC | gene rule | PMID
RHACOAR100: 3R  3 Hydroxyacyl CoANADP oxidoreductase | H+ + NADPH + 3-Oxodecanoyl-CoA ⇌ NADP+ + (R)-Hydroxydecanoyl-CoA | cytosol | 1.1.1.36, 1.1.1.100 | G_PA14_25660 | -
RHACOAR120: R  Hydroxyacyl CoANADP oxidoreductase | H+ + NADPH + 3-Oxododecanoyl-CoA ⇌ NADP+ + (R)-3-Hydroxydodecanoyl-CoA | cytosol | 1.1.1.100 | G_PA14_25660 | -
RHACOAR140: 3R  3 Hydroxyacyl CoANADP oxidoreductase | H+ + NADPH + 3-Oxotetradecanoyl-CoA ⇌ NADP+ + (R)-3-hydroxytetradecanoyl-coa | cytosol | 1.1.1.36, 1.1.1.100 | G_PA14_25660 | -
RHACOAR60: 3R  3 Hydroxyacyl CoANADP oxidoreductase | H+ + NADPH + 3-Oxohexanoyl-CoA ⇌ NADP+ + (R)-Hydroxyhexanoyl-CoA | cytosol | 1.1.1.36, 1.1.1.100 | G_PA14_25660 | -
RHACOAR80: 3R  3 Hydroxyacyl CoANADP oxidoreductase | H+ + NADPH + 3-Oxooctanoyl-CoA ⇌ NADP+ + (R)-Hydroxyoctanoyl-CoA | cytosol | 1.1.1.36, 1.1.1.100 | G_PA14_25660 | -
RHACOAR101: 3R  3 Hydroxyacyl CoANADP oxidoreductase | H+ + NADPH + 3 oxo 4Z decenoyl CoA ⇌ NADP+ + 3 Hydroxy 4Z decenoyl CoA | cytosol | 1.1.1.100 | G_PA14_25660 | -
RHACOAR142: R  Hydroxyacyl CoANADP oxidoreductase | H+ + NADPH + 3 oxo 5Z 8Z tetradec dienyl CoA ⇌ NADP+ + 3 hydroxy 5Z 8Z tetradecedienyl CoA | cytosol | 1.1.1.100 | G_PA14_25660 | -
RHACOARP70: R  Hydroxyacyl CoANADP oxidoreductase | H+ + NADPH + 3 Oxophenylheptanoyl CoA ⇌ NADP+ + 3 Hydroxyphenylheptanoyl CoA | cytosol | 1.1.1.100 | G_PA14_25660 | -
RHACOAR70: 3R  3 Hydroxyacyl CoANADP oxidoreductase | H+ + NADPH + 3 oxoheptanoyl CoA ⇌ NADP+ + 3 Hydroxyheptanoyl CoA | cytosol | 1.1.1.100 | G_PA14_25660 | -
RHACOARP80: R  Hydroxyacyl CoANADP oxidoreductase | H+ + NADPH + 3 Oxophenyloctanoyl CoA ⇌ NADP+ + 3 Hydroxyphenyloctanoyl CoA | cytosol | 1.1.1.100 | G_PA14_25660 | -
RHACOAR121d5: R  Hydroxyacyl CoANADP oxidoreductase | H+ + NADPH + 3 oxo 5Z dodedecenyl CoA ⇌ NADP+ + (R)-Hydroxydodecanoyl-5-en-CoA | cytosol | 1.1.1.100 | G_PA14_25660 | -
RHACOARP90: R  Hydroxyacyl CoANADP oxidoreductase | H+ + NADPH + 3 Oxophenylnonanoyl CoA ⇌ NADP+ + 3 Hydroxyphenylnonanoyl CoA | cytosol | 1.1.1.100 | G_PA14_25660 | -
RHACOARP60: R  Hydroxyacyl CoANADP oxidoreductase | H+ + NADPH + 3 Oxophenylhexanoyl CoA ⇌ NADP+ + 3 Hydroxyphenylhexanoyl CoA | cytosol | 1.1.1.100 | G_PA14_25660 | -
RHACOAR121d6: R  Hydroxyacyl CoANADP oxidoreductase | H+ + NADPH + 3 oxo 6Z dodedecenyl CoA ⇌ NADP+ + 3 hydroxy 6Z dodedecenyl CoA | cytosol | 1.1.1.100 | G_PA14_25660 | -
RHACOAR90: 3R  3 Hydroxyacyl CoANADP oxidoreductase | H+ + NADPH + 3 Oxononanoyl CoA ⇌ NADP+ + 3 Hydroxynonanoyl CoA | cytosol | 1.1.1.100 | G_PA14_25660 | -
RHACOART60: R  Hydroxyacyl CoANADP oxidoreductase | H+ + NADPH + 3 Oxo 6 acetylthiohexanoyl CoA ⇌ NADP+ + 3 Hydroxy 6 acetylthiohexanoyl CoA | cytosol | 1.1.1.100 | G_PA14_25660 | -
RHACOAR141d5: R  Hydroxyacyl CoANADP oxidoreductase | H+ + NADPH + 3 oxo 5Z tetradecenyl CoA ⇌ NADP+ + 3 hydroxy 5Z tetradecenyl CoA | cytosol | 1.1.1.100 | G_PA14_25660 | -
RHACOAR141d7: R  Hydroxyacyl CoANADP oxidoreductase | H+ + NADPH + 3 oxo 7Z tetradecenyl CoA ⇌ NADP+ + (R)-3-hydroxy-cis-myristol-7-eoyl-CoA | cytosol | 1.1.1.100 | G_PA14_25660 | -
RHACOARP40: R  Hydroxyacyl CoANADP oxidoreductase | H+ + NADPH + 3 Oxophenylbutanoyl CoA ⇌ NADP+ + 3 Hydroxyphenylbutanoyl CoA | cytosol | 1.1.1.100 | G_PA14_25660 | -
RHACOARP50: R  Hydroxyacyl CoANADP oxidoreductase | H+ + NADPH + 3 Oxophenylpentanoyl CoA ⇌ NADP+ + 3 Hydroxyphenylpentanoyl CoA | cytosol | 1.1.1.100 | G_PA14_25660 | -
RHACOARP100: R  Hydroxyacyl CoANADP oxidoreductase | H+ + NADPH + 3 Oxophenyldecanoyl CoA ⇌ NADP+ + 3 Hydroxyphenyldecanoyl CoA | cytosol | 1.1.1.100 | G_PA14_25660 | -